Nicotinate and nicotinamide metabolism in Lactobacillus kefiranofaciens (strain ZW3)
Subsystem of Path2Models BMID000000140390, a genome-scale metabolic model of Lactobacillus kefiranofaciens (strain ZW3). It holds 20 reactions and 16 genes.
The model assigns no subsystems; reactions are grouped by the KEGG pathway of their KEGG reaction, so a group may be only a fragment of its pathway. Arrows are two-way because the pipeline did not curate directions.

- H(+) + hydrogen peroxide + Iminoaspartate <-> dioxygen + L-aspartate(1-) in the intracellular. L-aspartate:oxygen oxidoreductase (EC 1.4.3.16), encoded by MetaCyc_GHZJ_789_MONOMER.
- Iminoaspartate + glycerone phosphate <-> 2 H2O + quinolinate(2-) + phosphate in the intracellular. glycerone phosphate:iminosuccinate alkyltransferase (cyclizing) (EC 2.5.1.72), no gene assigned.
- 2 H(+) + 5-phosphoribosyl diphosphate + quinolinate(2-) <-> diphosphate(3-) + CO(2) + nicotinate beta-D-ribonucleotide in the intracellular. Nicotinate-nucleotide:pyrophosphate phosphoribosyltransferase (carboxylating) (EC 2.4.2.19), encoded by WANG_1781 or MetaCyc_GHZJ_1838_MONOMER.
- nicotinate beta-D-ribonucleotide + H2O <-> beta-D-ribosylnicotinate + phosphate in the intracellular. Nicotinate D-ribonucleotide phosphohydrolase (EC 3.1.3.5), encoded by WANG_1177.
- H(+) + nicotinate + alpha-D-ribose 1-phosphate(2-) <-> beta-D-ribosylnicotinate + phosphate in the intracellular. Nicotinate D-ribonucleoside:orthophosphate ribosyltransferase (EC 2.4.2.1), encoded by WANG_1759.
- H(+) + nicotinate beta-D-ribonucleotide + ATP <-> diphosphate(3-) + deamido-NAD(2-) in the intracellular. ATP:nicotinamide-nucleotide adenylyltransferase (EC 2.7.7.1, 2.7.7.18), encoded by WANG_0255 or MetaCyc_GHZJ_287_MONOMER.
- H(+) + diphosphate(3-) + AMP + NAD(+) <-> NH4(+) + ATP + deamido-NAD(2-) in the intracellular. deamido-NAD+:ammonia ligase (AMP-forming) (EC 6.3.1.5, 6.3.5.1), encoded by WANG_1147 or MetaCyc_GHZJ_1185_MONOMER.
- H2O + ATP + deamido-NAD(2-) + L-glutamine zwitterion <-> H(+) + diphosphate(3-) + AMP + NAD(+) + L-glutamate in the intracellular. Deamido-NAD+:L-glutamine amido-ligase (AMP-forming) (EC 6.3.1.5, 6.3.5.1), encoded by WANG_1147 or MetaCyc_GHZJ_1185_MONOMER.
- H(+) + ATP + beta-nicotinamide D-ribonucleotide <-> diphosphate(3-) + NAD(+) in the intracellular. ATP:nicotinamide-nucleotide adenylyltransferase (EC 2.7.7.1, 2.7.7.18), encoded by WANG_0255.
- H(+) + NADP(+) + ADP <-> ATP + NAD(+) in the intracellular. ATP:NAD+ 2'-phosphotransferase (EC 2.7.1.23), encoded by WANG_0999 or MetaCyc_GHZJ_1033_MONOMER.
- NADPH + NAD(+) <-> NADH(2-) + NADP(+) in the intracellular. NADPH:NAD+ oxidoreductase (EC 1.6.1.1, 1.6.1.2), encoded by WANG_0999.
- H2O + NADP(+) <-> NAD(+) + phosphate in the intracellular. NADP+ 2'-phosphohydrolase (EC 3.1.3.-), no gene assigned.
- H2O + NAD(+) <-> H(+) + nicotinamide + ADP-D-ribose in the intracellular. NAD nucleosidase, mitochondrial (EC 3.2.2.5, 3.2.2.6, 3.5.1.-), no gene assigned.
- H(+) + nicotinamide + alpha-D-ribose 1-phosphate(2-) <-> beta-nicotinamide D-riboside + phosphate in the intracellular. N-Ribosylnicotinamide:orthophosphate ribosyltransferase (EC 2.4.2.1), encoded by WANG_1759.
- H2O + beta-nicotinamide D-ribonucleotide <-> beta-nicotinamide D-riboside + phosphate in the intracellular. Nicotinamide ribonucleotide phosphohydrolase (EC 3.1.3.5), encoded by WANG_1177 or MetaCyc_GHZJ_138_MONOMER.
- H2O + nicotinamide <-> NH4(+) + nicotinate in the intracellular. Nicotinamide amidohydrolase (EC 3.5.1.19), encoded by MetaCyc_GHZJ_813_MONOMER or MetaCyc_GHZJ_1576_MONOMER.
- H(+) + nicotinate + 5-phosphoribosyl diphosphate <-> diphosphate(3-) + nicotinate beta-D-ribonucleotide in the intracellular. Nicotinate D-ribonucleotide:diphosphate phosphoribosyltransferase (EC 2.4.2.11), encoded by WANG_0778 or MetaCyc_GHZJ_812_MONOMER.
- H2O + beta-nicotinamide D-ribonucleotide <-> NH4(+) + nicotinate beta-D-ribonucleotide in the intracellular. Nicotinamide-D-ribonucleotide amidohydrolase (EC 3.5.1.42), no gene assigned.
- H2O + beta-nicotinamide D-ribonucleotide <-> H(+) + nicotinamide + D-ribose 5-phosphate in the intracellular. Nicotinamide D-ribonucleotide phosphoribohydrolase (EC 3.2.2.14), no gene assigned.
- H2O + NAD(+) <-> 2 H(+) + AMP + beta-nicotinamide D-ribonucleotide in the intracellular. NAD+ phosphohydrolase (EC 3.6.1.22, 3.6.1.9, 6.5.1.2), no gene assigned.